AGORA2 Blautia nov ERR2221265: Pyrimidine synthesis
Organism: Blautia nov ERR2221265
12 reactions and 18 genes.

- 2 ATP + L-glutamine + H2O + Bicarbonate => 2 ADP + Carbamoyl phosphate + L-glutamate + 2 H+ + phosphate in the cytosol. Carbamoyl-Phosphate Synthase (Glutamine-Hydrolysing) (EC 6.3.5.5), encoded by ERR2221265.contigs.RAST.CDS.240 and ERR2221265.contigs.RAST.CDS.239. Rhea 18636; KEGG R00575; MetaNetX MNXR96485.
- L-aspartate + Carbamoyl phosphate => N-Carbamoyl-L-aspartate + H+ + phosphate in the cytosol. aspartate carbamoyltransferase (EC 2.1.3.2), encoded by ERR2221265.contigs.RAST.CDS.3300 or ERR2221265.contigs.RAST.CDS.3301. Rhea 20016; KEGG R01397; MetaNetX MNXR96080.
- (S)-dihydroorotate + H2O <=> N-Carbamoyl-L-aspartate + H+ in the cytosol. Dihydroorotase (EC 3.5.2.3), encoded by ERR2221265.contigs.RAST.CDS.286. Rhea 24299; KEGG R01993; MetaNetX MNXR97428.
- ATP + L-glutamine + H2O + UTP => ADP + CTP + L-glutamate + 2 H+ + phosphate in the cytosol. CTP Synthase (Glutamine) (EC 6.3.4.2), encoded by ERR2221265.contigs.RAST.CDS.84. Rhea 26429; KEGG R00573; MetaNetX MNXR96945.
- (S)-dihydroorotate + Ubiquinone-8 => Orotate + Ubiquinol-8 in the cytosol. dihydoorotic acid dehydrogenase (quinone8) (EC 1.3.5.2), encoded by ERR2221265.contigs.RAST.CDS.1215 and ERR2221265.contigs.RAST.CDS.1216. MetaNetX MNXR68704.
- Orotate + 5-Phospho-alpha-D-ribose 1-diphosphate => Orotidine 5-phosphate + Diphosphate in the cytosol. Orotidine-5-phosphate pyrophosphate phosphoribosyltransferase (EC 2.4.2.10), encoded by ERR2221265.contigs.RAST.CDS.1218. MetaNetX MNXR69599.
- H+ + Orotidine 5-phosphate => CO2 + UMP in the cytosol. Orotidine-5-Phosphate Decarboxylase (EC 4.1.1.23), encoded by ERR2221265.contigs.RAST.CDS.1214. Rhea 11599; KEGG R00965; MetaNetX MNXR102190.
- (S)-dihydroorotate + Menaquinone 8 => Menaquinol 8 + Orotate in the cytosol. dihydroorotic acid (menaquinone-8) (EC 1.3.5.2), encoded by ERR2221265.contigs.RAST.CDS.1215 and ERR2221265.contigs.RAST.CDS.1216. MetaNetX MNXR26702.
- ATP + Uridine => ADP + H+ + UMP in the cytosol. Uridine Kinase (ATP:Uridine) (EC 2.7.1.213, 2.7.1.48), encoded by ERR2221265.contigs.RAST.CDS.3303. KEGG R00964; MetaNetX MNXR105162.
- GTP + Uridine => GDP + H+ + UMP in the cytosol. uridine kinase (GTP:Uridine) (EC 2.7.1.48), encoded by ERR2221265.contigs.RAST.CDS.3303. KEGG R00968; MetaNetX MNXR105163.
- ITP(3-) + Uridine => H+ + IDP(3-) + UMP in the cytosol. uridine kinase (ITP:Uridine) (EC 2.7.1.48), encoded by ERR2221265.contigs.RAST.CDS.3303. KEGG R00970; MetaNetX MNXR105164.
- alpha-D-Ribose 5-phosphate + uracil <=> H2O + Pseudouridine 5-phosphate in the cytosol. yUMP synthetase (EC 4.2.1.70), encoded by (ERR2221265.contigs.RAST.CDS.1749 and ERR2221265.contigs.RAST.CDS.3283) or (ERR2221265.contigs.RAST.CDS.2977 and ERR2221265.contigs.RAST.CDS.1159 and (ERR2221265.contigs.RAST.CDS.2402 or ERR2221265.contigs.RAST.CDS.3354 or ERR2221265.contigs.RAST.CDS.3010) and unknown genes. MetaNetX MNXR70083.